AGORA2 Helicobacter pylori Hp A 11: Glycerophospholipid metabolism
Organism: Helicobacter pylori Hp A 11
142 reactions and 29 genes.
Reactions are grouped by the subsystem they have in other AGORA2 strains.

1. S-adenosylhomocysteine nucleosidase, EC 3.2.2.9
   S-Adenosyl-L-homocysteine + Water -> Adenine + S-Ribosyl-L-homocysteine  (cytoplasm)

2. 14-methyl-hexa-decanoyl-ACP[acyl-carrier-protein] transferase, EC 2.3.1.180
   14-methyl-hexa-decanoyl-ACP + Coenzyme A <-> acyl carrier protein + fa12coa,Anteiso-C17:0 CoA Anteisoheptadecanoyl-CoA  (cytoplasm)
   Genes: HPHPA11_RS04155 or WP_001937442.1

3. 2-methylbutanoyl-CoA[acyl-carrier-protein] transferase, EC 2.3.1.180
   2-methylbutanoyl-CoA(4-) + acyl carrier protein <-> 2-methylbutanoyl-ACP,2-methylbutyryl-ACP + Coenzyme A  (cytoplasm)
   Genes: HPHPA11_RS04155 or WP_001937442.1

4. 12-methyl-tetra-decanoyl-ACP[acyl-carrier-protein] transferase, EC 2.3.1.180
   12-methyl-tetra-decanoyl-ACP + Coenzyme A <-> acyl carrier protein + fa4coa,Anteiso-C15:0 CoA Anteisopentadecanoyl-CoA  (cytoplasm)
   Genes: WP_001937442.1 or HPHPA11_RS04155

5. 2-methylpropionyl-CoA[acyl-carrier-protein] transferase, EC 2.3.1.180
   acyl carrier protein + isobutyryl-CoA(4-) <-> 2-methylpropionyl-ACP,isobutyryl-ACP + Coenzyme A  (cytoplasm)
   Genes: HPHPA11_RS04155 or WP_001937442.1

6. 14-methyl-pentadecanoyl-ACP[acyl-carrier-protein] transferase, EC 2.3.1.180
   14-methyl-pentadecanoyl-ACP + Coenzyme A <-> acyl carrier protein + fa6coa,Iso-C16:0 CoA Isohexadecanoyl-CoA  (cytoplasm)
   Genes: HPHPA11_RS04155 or WP_001937442.1

7. 15-methyl-hexa-decanoyl-ACP[acyl-carrier-protein] transferase, EC 2.3.1.180
   15-methyl-hexa-decanoyl-ACP + Coenzyme A <-> acyl carrier protein + fa11coa, Iso-C17:0 CoA Isoheptadecanoyl-CoA  (cytoplasm)
   Genes: WP_001937442.1 or HPHPA11_RS04155

8. 13-methyl-tetra-decanoyl-ACP[acyl-carrier-protein] transferase, EC 2.3.1.180
   13-methyl-tetra-decanoyl-ACP + Coenzyme A <-> acyl carrier protein + fa3coa,Iso-C15:0 CoA Isopentadecanoyl-CoA  (cytoplasm)
   Genes: HPHPA11_RS04155 or WP_001937442.1

9. 12-methyl-tridecanoyl-ACP[acyl-carrier-protein] transferase, EC 2.3.1.180
   12-methyl-tridecanoyl-ACP + Coenzyme A <-> acyl carrier protein + fa1coa,Iso-C14:0 CoA Isotetradecanoyl-CoA  (cytoplasm)
   Genes: WP_001937442.1 or HPHPA11_RS04155

10. 3-methylbutanoyl-CoA[acyl-carrier-protein] transferase, EC 2.3.1.180
   acyl carrier protein + Isovaleryl-CoA <-> 3-methylbutanoyl-ACP,isovaleryl-ACP + Coenzyme A  (cytoplasm)
   Genes: WP_001937442.1 or HPHPA11_RS04155

11. Malonyl CoAacyl carrier protein S malonyltransferase
   acyl carrier protein + Malonyl-CoA -> Coenzyme A + Malonyl-[acyl-carrier protein]  (cytoplasm)
   Genes: HPHPA11_RS04155 or WP_001937442.1

12. hexadecanoyl-ACP[acyl-carrier-protein] transferase, EC 2.3.1.180
   Coenzyme A + Palmitoyl-ACP (n-C16:0ACP) <-> acyl carrier protein + Palmitoyl-CoA (n-C16:0CoA)  (cytoplasm)
   Genes: HPHPA11_RS04155 or WP_001937442.1

13. stearyl-ACP[acyl-carrier-protein] transferase, EC 2.3.1.180
   Coenzyme A + Octadecanoyl-ACP (n-C18:0ACP) <-> acyl carrier protein + Stearoyl-CoA (n-C18:0CoA)  (cytoplasm)
   Genes: WP_001937442.1 or HPHPA11_RS04155

14. tetradecanoyl-ACP[acyl-carrier-protein] transferase, EC 2.3.1.180
   Coenzyme A + Myristoyl-ACP (n-C14:0ACP) <-> acyl carrier protein + Tetradecanoyl-CoA (n-C14:0CoA)  (cytoplasm)
   Genes: WP_001937442.1 or HPHPA11_RS04155

15. myristoyl-1-acylglycerol-3-phosphate O-acyltransferase, EC 2.3.1.51
   1-tetradecanoyl-sn-glycerol 3-phosphate + Tetradecanoyl-CoA (n-C14:0CoA) -> Coenzyme A + 1,2-ditetradecanoyl-sn-glycerol 3-phosphate  (cytoplasm)
   Genes: HPHPA11_RS10330

16. CDP-diacylglycerol synthetase (n-C14:0), EC 2.7.7.41
   CTP + proton + 1,2-ditetradecanoyl-sn-glycerol 3-phosphate -> CDP-1,2-ditetradecanoylglycerol + Diphosphate  (cytoplasm)
   Genes: HPHPA11_RS04775

17. CDP-Diacylglycerol pyrophostatase (n-C14:0), EC 3.6.1.26
   CDP-1,2-ditetradecanoylglycerol + Water -> CMP + 2 proton + 1,2-ditetradecanoyl-sn-glycerol 3-phosphate  (cytoplasm)
   Genes: HPHPA11_RS06325

18. Phosphatidylglycerol synthase (n-C14:0), EC 2.7.8.5
   CDP-1,2-ditetradecanoylglycerol + Glycerol 3-phosphate -> CMP + proton + Phosphatidylglycerophosphate (ditetradecanoyl, n-C14:0)  (cytoplasm)
   Genes: WP_000866193.1 or HPHPA11_RS05530

19. phosphatidylglycerol phosphate phosphatase (n-C14:0), EC 3.1.3.27
   Water + Phosphatidylglycerophosphate (ditetradecanoyl, n-C14:0) -> Phosphatidylglycerol (ditetradecanoyl, n-C14:0) + hydrogenphosphate  (cytoplasm)
   Genes: HPHPA11_RS06985 or WP_003015452.1

20. Phosphatidylserine syntase (n-C14:0), EC 2.7.8.8
   CDP-1,2-ditetradecanoylglycerol + L-serine -> CMP + proton + phosphatidylserine (ditetradecanoyl, n-C14:0)  (cytoplasm)
   Genes: HPHPA11_RS05805 or WP_001122183.1

21. Phosphatidylserine decarboxylase (n-C14:0), EC 4.1.1.65
   proton + phosphatidylserine (ditetradecanoyl, n-C14:0) -> Carbon dioxide + phosphatidylethanolamine (ditetradecanoyl, n-C14:0)  (cytoplasm)
   Genes: WP_003017253.1

22. stearoyl-1-acylglycerol-3-phosphate O-acyltransferase, EC 2.3.1.51
   1-octadecanoyl-sn-glycerol 3-phosphate + Stearoyl-CoA (n-C18:0CoA) -> Coenzyme A + 1,2-dioctadecanoyl-sn-glycerol 3-phosphate  (cytoplasm)
   Genes: HPHPA11_RS10330

23. CDP-diacylglycerol synthetase (n-C18:0), EC 2.7.7.41
   CTP + proton + 1,2-dioctadecanoyl-sn-glycerol 3-phosphate -> CDP-1,2-dioctadecanoylglycerol + Diphosphate  (cytoplasm)
   Genes: HPHPA11_RS04775

24. CDP-Diacylglycerol pyrophostatase (n-C18:0), EC 3.6.1.26
   CDP-1,2-dioctadecanoylglycerol + Water -> CMP + 2 proton + 1,2-dioctadecanoyl-sn-glycerol 3-phosphate  (cytoplasm)
   Genes: HPHPA11_RS06325

25. Phosphatidylglycerol synthase (n-C18:0), EC 2.7.8.5
   CDP-1,2-dioctadecanoylglycerol + Glycerol 3-phosphate -> CMP + proton + Phosphatidylglycerophosphate (dioctadecanoyl, n-C18:0)  (cytoplasm)
   Genes: HPHPA11_RS05530 or WP_000866193.1

26. phosphatidylglycerol phosphate phosphatase (n-C18:0), EC 3.1.3.27
   Water + Phosphatidylglycerophosphate (dioctadecanoyl, n-C18:0) -> Phosphatidylglycerol (dioctadecanoyl, n-C18:0) + hydrogenphosphate  (cytoplasm)
   Genes: HPHPA11_RS06985 or WP_003015452.1

27. stearoyl-cardiolipin synthase, EC 2.7.8.-
   2 Phosphatidylglycerol (dioctadecanoyl, n-C18:0) <-> cardiolipin (tetraoctadecanoyl, n-C18:0) + Glycerol  (cytoplasm)

28. anteisoheptadecanoyl-cardiolipin synthase, EC 2.7.8.-
   2 Phosphatidylglycerol (14-methyl-hexadecanoyl, anteiso-C17) <-> cardiolipin (14-methyl-hexadecanoyl, anteiso-C17) + Glycerol  (cytoplasm)

29. isoheptadecanoyl-cardiolipin synthase, EC 2.7.8.-
   2 Phosphatidylglycerol (15-methyl-hexadecanoyl, iso-C17) <-> cardiolipin (15-methyl-hexadecanoyl, iso-C17) + Glycerol  (cytoplasm)

30. Phosphatidylserine syntase (n-C18:0), EC 2.7.8.8
   CDP-1,2-dioctadecanoylglycerol + L-serine -> CMP + proton + phosphatidylserine (dioctadecanoyl, n-C18:0)  (cytoplasm)
   Genes: HPHPA11_RS05805 or WP_001122183.1

31. Phosphatidylserine decarboxylase (n-C18:0), EC 4.1.1.65
   proton + phosphatidylserine (dioctadecanoyl, n-C18:0) -> Carbon dioxide + phosphatidylethanolamine (dioctadecanoyl, n-C18:0)  (cytoplasm)
   Genes: WP_003017253.1

32. palmitoyl-1-acylglycerol-3-phosphate O-acyltransferase, EC 2.3.1.51
   1-hexadecanoyl-sn-glycerol 3-phosphate + Palmitoyl-CoA (n-C16:0CoA) -> Coenzyme A + 1,2-dihexadecanoyl-sn-glycerol 3-phosphate  (cytoplasm)
   Genes: HPHPA11_RS10330

33. CDP-diacylglycerol synthetase (n-C16:0), EC 2.7.7.41
   CTP + proton + 1,2-dihexadecanoyl-sn-glycerol 3-phosphate -> CDP-1,2-dihexadecanoylglycerol + Diphosphate  (cytoplasm)
   Genes: HPHPA11_RS04775

34. CDP-Diacylglycerol pyrophostatase (n-C16:0), EC 3.6.1.26
   CDP-1,2-dihexadecanoylglycerol + Water -> CMP + 2 proton + 1,2-dihexadecanoyl-sn-glycerol 3-phosphate  (cytoplasm)
   Genes: HPHPA11_RS06325

35. Phosphatidylglycerol synthase (n-C16:0), EC 2.7.8.5
   CDP-1,2-dihexadecanoylglycerol + Glycerol 3-phosphate -> CMP + proton + Phosphatidylglycerophosphate (dihexadecanoyl, n-C16:0)  (cytoplasm)
   Genes: HPHPA11_RS05530 or WP_000866193.1

36. phosphatidylglycerol phosphate phosphatase (n-C16:0), EC 3.1.3.27
   Water + Phosphatidylglycerophosphate (dihexadecanoyl, n-C16:0) -> Phosphatidylglycerol (dihexadecanoyl, n-C16:0) + hydrogenphosphate  (cytoplasm)
   Genes: HPHPA11_RS06985 or WP_003015452.1

37. Phosphatidylserine syntase (n-C16:0), EC 2.7.8.8
   CDP-1,2-dihexadecanoylglycerol + L-serine -> CMP + proton + phosphatidylserine (dihexadecanoyl, n-C16:0)  (cytoplasm)
   Genes: WP_001122183.1 or HPHPA11_RS05805

38. Phosphatidylserine decarboxylase (n-C16:0), EC 4.1.1.65
   proton + phosphatidylserine (dihexadecanoyl, n-C16:0) -> Carbon dioxide + phosphatidylethanolamine (dihexadecanoyl, n-C16:0)  (cytoplasm)
   Genes: WP_003017253.1

39. isotetradecanoyl-1-acylglycerol-3-phosphate O-acyltransferase, EC 2.3.1.51
   1-isotetradecanoyl-sn-glycerol 3-phosphate (12-methyl-tridecanoyl, iso-C14) + fa1coa,Iso-C14:0 CoA Isotetradecanoyl-CoA -> Coenzyme A + proton + 1,2-diisotetradecanoyl-sn-glycerol 3-phosphate (12-methyl-tridecanoyl, iso-C14)  (cytoplasm)
   Genes: HPHPA11_RS10330

40. isotetradecanoyl-phosphatidate cytidylyltransferase, EC 2.7.7.41
   CTP + proton + 1,2-diisotetradecanoyl-sn-glycerol 3-phosphate (12-methyl-tridecanoyl, iso-C14) -> CDP-1,2-diisotetradecanoylglycerol (12-methyl-tridecanoyl, iso-C14) + Diphosphate  (cytoplasm)
   Genes: HPHPA11_RS04775

41. isotetradecanoyl-CDPdiacylglycerolsn-glycerol-3-phosphate 3-phosphatidyltransferase, EC 2.7.8.5
   CDP-1,2-diisotetradecanoylglycerol (12-methyl-tridecanoyl, iso-C14) + Glycerol 3-phosphate -> CMP + proton + Phosphatidylglycerophosphate (12-methyltridecanoyl, iso-C14)  (cytoplasm)
   Genes: WP_000866193.1 or HPHPA11_RS05530

42. isotetradecanoyl-Phosphatidylglycerophosphate phosphohydrolase, EC 3.1.3.27
   Water + Phosphatidylglycerophosphate (12-methyltridecanoyl, iso-C14) -> Phosphatidylglycerol (12-methyltridecanoyl, iso-C14) + hydrogenphosphate  (cytoplasm)
   Genes: WP_003015452.1 or HPHPA11_RS06985

43. isotetradecanoyl-CDPdiacylglycerol-serine O-phosphatidyltransferase, EC 2.7.8.8
   CDP-1,2-diisotetradecanoylglycerol (12-methyl-tridecanoyl, iso-C14) + L-serine -> CMP + proton + Phosphatidylserine (12-methyl-tridecanoyl, iso-C14)  (cytoplasm)
   Genes: HPHPA11_RS05805 or WP_001122183.1

44. isotetradecanoyl-phosphatidylserine decarboxylase, EC 4.1.1.65
   proton + Phosphatidylserine (12-methyl-tridecanoyl, iso-C14) -> Carbon dioxide + Phosphatidylethanolamine (12-methyl-tridecanoyl, iso-C14)  (cytoplasm)
   Genes: WP_003017253.1

45. isotetradecanoyl-glycerol-3-phosphate O-acyltransferase, EC 2.3.1.15
   Glycerol 3-phosphate + proton + fa1coa,Iso-C14:0 CoA Isotetradecanoyl-CoA -> 1-isotetradecanoyl-sn-glycerol 3-phosphate (12-methyl-tridecanoyl, iso-C14) + Coenzyme A  (cytoplasm)
   Genes: WP_003013056.1 or (HPHPA11_RS04705 and HPHPA11_RS03155)

46. isopentadecanoyl-1-acylglycerol-3-phosphate O-acyltransferase, EC 2.3.1.51
   1-isopentadecanoyl-sn-glycerol 3-phosphate (13-methyl-tetradecanoyl, iso-C15) + fa3coa,Iso-C15:0 CoA Isopentadecanoyl-CoA -> Coenzyme A + proton + 1,2-diisopentadecanoyl-sn-glycerol 3-phosphate (13-methyl-tetradecanoyl, iso-C15)  (cytoplasm)
   Genes: HPHPA11_RS10330

47. isopentadecanoyl-phosphatidate cytidylyltransferase, EC 2.7.7.41
   CTP + proton + 1,2-diisopentadecanoyl-sn-glycerol 3-phosphate (13-methyl-tetradecanoyl, iso-C15) -> CDP-1,2-diisopentadecanoylglycerol (13-methyl-tetradecanoyl, iso-C15) + Diphosphate  (cytoplasm)
   Genes: HPHPA11_RS04775

48. isopentadecanoyl-CDPdiacylglycerolsn-glycerol-3-phosphate 3-phosphatidyltransferase, EC 2.7.8.5
   CDP-1,2-diisopentadecanoylglycerol (13-methyl-tetradecanoyl, iso-C15) + Glycerol 3-phosphate -> CMP + proton + Phosphatidylglycerophosphate (13-methyltetradecanoyl, iso-C15)  (cytoplasm)
   Genes: WP_000866193.1 or HPHPA11_RS05530

49. isopentadecanoyl-Phosphatidylglycerophosphate phosphohydrolase, EC 3.1.3.27
   Water + Phosphatidylglycerophosphate (13-methyltetradecanoyl, iso-C15) -> Phosphatidylglycerol (13-methyltetradecanoyl, iso-C15) + hydrogenphosphate  (cytoplasm)
   Genes: HPHPA11_RS06985 or WP_003015452.1

50. isopentadecanoyl-CDPdiacylglycerol-serine O-phosphatidyltransferase, EC 2.7.8.8
   CDP-1,2-diisopentadecanoylglycerol (13-methyl-tetradecanoyl, iso-C15) + L-serine -> CMP + proton + Phosphatidylserine (13-methyl-tetradecanoyl, iso-C15)  (cytoplasm)
   Genes: WP_001122183.1 or HPHPA11_RS05805

51. isopentadecanoyl-phosphatidylserine decarboxylase, EC 4.1.1.65
   proton + Phosphatidylserine (13-methyl-tetradecanoyl, iso-C15) -> Carbon dioxide + Phosphatidylethanolamine (13-methyl-tetradecanoyl, iso-C15)  (cytoplasm)
   Genes: WP_003017253.1

52. isopentadecanoyl-glycerol-3-phosphate O-acyltransferase, EC 2.3.1.15
   Glycerol 3-phosphate + proton + fa3coa,Iso-C15:0 CoA Isopentadecanoyl-CoA -> 1-isopentadecanoyl-sn-glycerol 3-phosphate (13-methyl-tetradecanoyl, iso-C15) + Coenzyme A  (cytoplasm)
   Genes: WP_003013056.1 or (HPHPA11_RS04705 and HPHPA11_RS03155)

53. isoheptadecanoyl-1-acylglycerol-3-phosphate O-acyltransferase, EC 2.3.1.51
   1-isoheptadecanoyl-sn-glycerol 3-phosphate (15-methyl-hexadecanoyl, iso-C17) + fa11coa, Iso-C17:0 CoA Isoheptadecanoyl-CoA -> Coenzyme A + 1,2-diisoheptadecanoyl-sn-glycerol 3-phosphate (15-methyl-hexadecanoyl, iso-C17)  (cytoplasm)
   Genes: HPHPA11_RS10330

54. isoheptadecanoyl-phosphatidate cytidylyltransferase, EC 2.7.7.41
   CTP + proton + 1,2-diisoheptadecanoyl-sn-glycerol 3-phosphate (15-methyl-hexadecanoyl, iso-C17) -> CDP-1,2-diisoheptadecanoylglycerol (15-methyl-hexadecanoyl, iso-C17) + Diphosphate  (cytoplasm)
   Genes: HPHPA11_RS04775

55. isoheptadecanoyl-CDPdiacylglycerolsn-glycerol-3-phosphate 3-phosphatidyltransferase, EC 2.7.8.5
   CDP-1,2-diisoheptadecanoylglycerol (15-methyl-hexadecanoyl, iso-C17) + Glycerol 3-phosphate -> CMP + proton + Phosphatidylglycerophosphate (15-methyl-hexadecanoyl, iso-C17)  (cytoplasm)
   Genes: WP_000866193.1 or HPHPA11_RS05530

56. isoheptadecanoyl-Phosphatidylglycerophosphate phosphohydrolase, EC 3.1.3.27
   Water + Phosphatidylglycerophosphate (15-methyl-hexadecanoyl, iso-C17) -> Phosphatidylglycerol (15-methyl-hexadecanoyl, iso-C17) + hydrogenphosphate  (cytoplasm)
   Genes: WP_003015452.1 or HPHPA11_RS06985

57. isoheptadecanoyl-CDPdiacylglycerol-serine O-phosphatidyltransferase, EC 2.7.8.8
   CDP-1,2-diisoheptadecanoylglycerol (15-methyl-hexadecanoyl, iso-C17) + L-serine -> CMP + proton + Phosphatidylserine (15-methyl-hexadecanoyl, iso-C17)  (cytoplasm)
   Genes: HPHPA11_RS05805 or WP_001122183.1

58. isoheptadecanoyl-phosphatidylserine decarboxylase, EC 4.1.1.65
   proton + Phosphatidylserine (15-methyl-hexadecanoyl, iso-C17) -> Carbon dioxide + Phosphatidylethanolamine (15-methyl-hexadecanoyl, iso-C17)  (cytoplasm)
   Genes: WP_003017253.1

59. isoheptadecanoyl-glycerol-3-phosphate O-acyltransferase, EC 2.3.1.15
   Glycerol 3-phosphate + fa11coa, Iso-C17:0 CoA Isoheptadecanoyl-CoA -> 1-isoheptadecanoyl-sn-glycerol 3-phosphate (15-methyl-hexadecanoyl, iso-C17) + Coenzyme A  (cytoplasm)
   Genes: WP_003013056.1 or (HPHPA11_RS03155 and HPHPA11_RS04705)

60. isohexadecanoyl-1-acylglycerol-3-phosphate O-acyltransferase, EC 2.3.1.51
   1-isohexadecanoyl-sn-glycerol 3-phosphate (14-methyl-pentadecanoyl, iso-C16) + fa6coa,Iso-C16:0 CoA Isohexadecanoyl-CoA -> Coenzyme A + proton + 1,2-diisohexadecanoyl-sn-glycerol 3-phosphate (14-methyl-pentadecanoyl, iso-C16)  (cytoplasm)
   Genes: HPHPA11_RS10330

61. isohexadecanoyl-phosphatidate cytidylyltransferase, EC 2.7.7.41
   CTP + proton + 1,2-diisohexadecanoyl-sn-glycerol 3-phosphate (14-methyl-pentadecanoyl, iso-C16) -> CDP-1,2-diisohexadecanoylglycerol (14-methyl-pentadecanoyl, iso-C16) + Diphosphate  (cytoplasm)
   Genes: HPHPA11_RS04775

62. isohexadecanoyl-CDPdiacylglycerolsn-glycerol-3-phosphate 3-phosphatidyltransferase, EC 2.7.8.5
   CDP-1,2-diisohexadecanoylglycerol (14-methyl-pentadecanoyl, iso-C16) + Glycerol 3-phosphate -> CMP + proton + Phosphatidylglycerophosphate (14-methylpentadecanoyl, iso-C16)  (cytoplasm)
   Genes: HPHPA11_RS05530 or WP_000866193.1

63. isohexadecanoyl-Phosphatidylglycerophosphate phosphohydrolase, EC 3.1.3.27
   Water + Phosphatidylglycerophosphate (14-methylpentadecanoyl, iso-C16) -> Phosphatidylglycerol (14-methylpentadecanoyl, iso-C16) + hydrogenphosphate  (cytoplasm)
   Genes: WP_003015452.1 or HPHPA11_RS06985

64. isohexadecanoyl-CDPdiacylglycerol-serine O-phosphatidyltransferase, EC 2.7.8.8
   CDP-1,2-diisohexadecanoylglycerol (14-methyl-pentadecanoyl, iso-C16) + L-serine -> CMP + proton + Phosphatidylserine (14-methyl-pentadecanoyl, iso-C16)  (cytoplasm)
   Genes: HPHPA11_RS05805 or WP_001122183.1

65. isohexadecanoyl-phosphatidylserine decarboxylase, EC 4.1.1.65
   proton + Phosphatidylserine (14-methyl-pentadecanoyl, iso-C16) -> Carbon dioxide + Phosphatidylethanolamine (14-methyl-pentadecanoyl, iso-C16)  (cytoplasm)
   Genes: WP_003017253.1

66. isohexadecanoyl-glycerol-3-phosphate O-acyltransferase, EC 2.3.1.15
   Glycerol 3-phosphate + proton + fa6coa,Iso-C16:0 CoA Isohexadecanoyl-CoA -> 1-isohexadecanoyl-sn-glycerol 3-phosphate (14-methyl-pentadecanoyl, iso-C16) + Coenzyme A  (cytoplasm)
   Genes: WP_003013056.1 or (HPHPA11_RS03155 and HPHPA11_RS04705)

67. anteisopentadecanoyl-1-acylglycerol-3-phosphate O-acyltransferase, EC 2.3.1.51
   1-anteisopentadecanoyl-sn-glycerol 3-phosphate (12-methyl-tetradecanoyl, anteiso-C15) + fa4coa,Anteiso-C15:0 CoA Anteisopentadecanoyl-CoA -> Coenzyme A + proton + 1,2-dianteisopentadecanoyl-sn-glycerol 3-phosphate (12-methyl-tetradecanoyl, anteiso-C15)  (cytoplasm)
   Genes: HPHPA11_RS10330

68. anteisopentadecanoyl-phosphatidate cytidylyltransferase, EC 2.7.7.41
   CTP + proton + 1,2-dianteisopentadecanoyl-sn-glycerol 3-phosphate (12-methyl-tetradecanoyl, anteiso-C15) -> CDP-1,2-dianteisopentadecanoylglycerol (12-methyl-tetradecanoyl, anteiso-C15) + Diphosphate  (cytoplasm)
   Genes: HPHPA11_RS04775

69. anteisopentadecanoyl-CDPdiacylglycerolsn-glycerol-3-phosphate 3-phosphatidyltransferase, EC 2.7.8.5
   CDP-1,2-dianteisopentadecanoylglycerol (12-methyl-tetradecanoyl, anteiso-C15) + Glycerol 3-phosphate -> CMP + proton + Phosphatidylglycerophosphate (12-methyl-tetradecanoyl, anteiso-C15)  (cytoplasm)
   Genes: WP_000866193.1 or HPHPA11_RS05530

70. anteisopentadecanoyl-Phosphatidylglycerophosphate phosphohydrolase, EC 3.1.3.27
   Water + Phosphatidylglycerophosphate (12-methyl-tetradecanoyl, anteiso-C15) -> Phosphatidylglycerol (12-methyl-tetradecanoyl, anteiso-C15) + hydrogenphosphate  (cytoplasm)
   Genes: WP_003015452.1 or HPHPA11_RS06985

71. anteisopentadecanoyl-CDPdiacylglycerol-serine O-phosphatidyltransferase, EC 2.7.8.8
   CDP-1,2-dianteisopentadecanoylglycerol (12-methyl-tetradecanoyl, anteiso-C15) + L-serine -> CMP + proton + Phosphatidylserine (12-methyl-tetradecanoyl, anteiso-C15)  (cytoplasm)
   Genes: WP_001122183.1 or HPHPA11_RS05805

72. anteisopentadecanoyl-phosphatidylserine decarboxylase, EC 4.1.1.65
   proton + Phosphatidylserine (12-methyl-tetradecanoyl, anteiso-C15) -> Carbon dioxide + Phosphatidylethanolamine (12-methyl-tetradecanoyl, anteiso-C15)  (cytoplasm)
   Genes: WP_003017253.1

73. anteisopentadecanoyl-glycerol-3-phosphate O-acyltransferase, EC 2.3.1.15
   fa4coa,Anteiso-C15:0 CoA Anteisopentadecanoyl-CoA + Glycerol 3-phosphate + proton -> 1-anteisopentadecanoyl-sn-glycerol 3-phosphate (12-methyl-tetradecanoyl, anteiso-C15) + Coenzyme A  (cytoplasm)
   Genes: WP_003013056.1 or (HPHPA11_RS04705 and HPHPA11_RS03155)

74. anteisoheptadecanoyl-1-acylglycerol-3-phosphate O-acyltransferase, EC 2.3.1.51
   1-anteisoheptadecanoyl-sn-glycerol 3-phosphate (14-methyl-hexadecanoyl, anteiso-C17) + fa12coa,Anteiso-C17:0 CoA Anteisoheptadecanoyl-CoA -> Coenzyme A + 1,2-dianteisoheptadecanoyl-sn-glycerol 3-phosphate (14-methyl-hexadecanoyl, anteiso-C17)  (cytoplasm)
   Genes: HPHPA11_RS10330

75. anteisoheptadecanoyl-phosphatidate cytidylyltransferase, EC 2.7.7.41
   CTP + proton + 1,2-dianteisoheptadecanoyl-sn-glycerol 3-phosphate (14-methyl-hexadecanoyl, anteiso-C17) -> CDP-1,2-dianteisoheptadecanoylglycerol (14-methyl-hexadecanoyl, anteiso-C17) + Diphosphate  (cytoplasm)
   Genes: HPHPA11_RS04775

76. anteisoheptadecanoyl-CDPdiacylglycerolsn-glycerol-3-phosphate 3-phosphatidyltransferase, EC 2.7.8.5
   CDP-1,2-dianteisoheptadecanoylglycerol (14-methyl-hexadecanoyl, anteiso-C17) + Glycerol 3-phosphate -> CMP + proton + Phosphatidylglycerophosphate (14-methyl-hexadecanoyl, anteiso-C17)  (cytoplasm)
   Genes: HPHPA11_RS05530 or WP_000866193.1

77. anteisoheptadecanoyl-Phosphatidylglycerophosphate phosphohydrolase, EC 3.1.3.27
   Water + Phosphatidylglycerophosphate (14-methyl-hexadecanoyl, anteiso-C17) -> Phosphatidylglycerol (14-methyl-hexadecanoyl, anteiso-C17) + hydrogenphosphate  (cytoplasm)
   Genes: HPHPA11_RS06985 or WP_003015452.1

78. anteisoheptadecanoyl-CDPdiacylglycerol-serine O-phosphatidyltransferase, EC 2.7.8.8
   CDP-1,2-dianteisoheptadecanoylglycerol (14-methyl-hexadecanoyl, anteiso-C17) + L-serine -> CMP + proton + Phosphatidylserine (14-methyl-hexadecanoyl, anteiso-C17)  (cytoplasm)
   Genes: WP_001122183.1 or HPHPA11_RS05805

79. anteisoheptadecanoyl-phosphatidylserine decarboxylase, EC 4.1.1.65
   proton + Phosphatidylserine (14-methyl-hexadecanoyl, anteiso-C17) -> Carbon dioxide + Phosphatidylethanolamine (14-methyl-hexadecanoyl, anteiso-C17)  (cytoplasm)
   Genes: WP_003017253.1

80. anteisoheptadecanoyl-glycerol-3-phosphate O-acyltransferase, EC 2.3.1.15
   fa12coa,Anteiso-C17:0 CoA Anteisoheptadecanoyl-CoA + Glycerol 3-phosphate -> 1-anteisoheptadecanoyl-sn-glycerol 3-phosphate (14-methyl-hexadecanoyl, anteiso-C17) + Coenzyme A  (cytoplasm)
   Genes: WP_003013056.1 or (HPHPA11_RS03155 and HPHPA11_RS04705)

81. N-Acyl-L-amino-acid amidohydrolase
   N-Acyl-L-amino acid + Water <-> R total + proton + L-2-Amino acid  (cytoplasm)
   Genes: WP_003014168.1

82. 6-carboxyhexanoate-CoA ligase, EC 6.2.1.14
   ATP + Coenzyme A + Pimelate -> AMP + Pimeloyl-CoA + Diphosphate  (cytoplasm)

83. Choline dehydrogenase (NADP)
   Choline + Nicotinamide adenine dinucleotide phosphate <-> betaine aldehyde + proton + Nicotinamide adenine dinucleotide phosphate - reduced  (cytoplasm)
   Genes: HPHPA11_RS02830 or HPHPA11_RS09085

84. diacylglycerol kinase (n-C12:0), EC 2.7.1.107
   1,2-Diacyl-sn-glycerol (didodecanoyl, n-C12:0) + ATP -> ADP + proton + 1,2-didodecanoyl-sn-glycerol 3-phosphate  (cytoplasm)
   Genes: HPHPA11_RS07460 or WP_003015723.1

85. CDP-diacylglycerol synthetase (n-C12:0), EC 2.7.7.41
   CTP + proton + 1,2-didodecanoyl-sn-glycerol 3-phosphate -> CDP-1,2-didodecanoylglycerol + Diphosphate  (cytoplasm)
   Genes: HPHPA11_RS04775

86. CDP-Diacylglycerol pyrophostatase (n-C12:0), EC 3.6.1.26
   CDP-1,2-didodecanoylglycerol + Water -> CMP + 2 proton + 1,2-didodecanoyl-sn-glycerol 3-phosphate  (cytoplasm)
   Genes: HPHPA11_RS06325

87. Phosphatidylglycerol synthase (n-C12:0), EC 2.7.8.5
   CDP-1,2-didodecanoylglycerol + Glycerol 3-phosphate -> CMP + proton + Phosphatidylglycerophosphate (didodecanoyl, n-C12:0)  (cytoplasm)
   Genes: WP_000866193.1 or HPHPA11_RS05530

88. phosphatidylglycerol phosphate phosphatase (n-C14:0), EC 3.1.3.27
   Water + Phosphatidylglycerophosphate (didodecanoyl, n-C12:0) -> Phosphatidylglycerol (didodecanoyl, n-C12:0) + hydrogenphosphate  (cytoplasm)
   Genes: WP_003015452.1 or HPHPA11_RS06985

89. Phosphatidylserine syntase (n-C12:0), EC 2.7.8.8
   CDP-1,2-didodecanoylglycerol + L-serine -> CMP + proton + phosphatidylserine (didodecanoyl, n-C12:0)  (cytoplasm)
   Genes: WP_001122183.1 or HPHPA11_RS05805

90. Phosphatidylserine decarboxylase (n-C12:0), EC 4.1.1.65
   proton + phosphatidylserine (didodecanoyl, n-C12:0) -> Carbon dioxide + phosphatidylethanolamine (didodecanoyl, n-C12:0)  (cytoplasm)
   Genes: WP_003017253.1

91. diacylglycerol kinase (n-C14:0), EC 2.7.1.107
   1,2-Diacyl-sn-glycerol (ditetradecanoyl, n-C14:0) + ATP -> ADP + proton + 1,2-ditetradecanoyl-sn-glycerol 3-phosphate  (cytoplasm)
   Genes: HPHPA11_RS07460 or WP_003015723.1

92. diacylglycerol kinase (n-C14:1), EC 2.7.1.107
   1,2-Diacyl-sn-glycerol (ditetradec-7-enoyl, n-C14:1) + ATP -> ADP + proton + 1,2-ditetradec-7-enoyl-sn-glycerol 3-phosphate  (cytoplasm)
   Genes: WP_003015723.1 or HPHPA11_RS07460

93. CDP-diacylglycerol synthetase (n-C14:1), EC 2.7.7.41
   CTP + proton + 1,2-ditetradec-7-enoyl-sn-glycerol 3-phosphate -> CDP-1,2-ditetradec-7-enoylglycerol + Diphosphate  (cytoplasm)
   Genes: HPHPA11_RS04775

94. CDP-Diacylglycerol pyrophostatase (n-C14:1), EC 3.6.1.26
   CDP-1,2-ditetradec-7-enoylglycerol + Water -> CMP + 2 proton + 1,2-ditetradec-7-enoyl-sn-glycerol 3-phosphate  (cytoplasm)
   Genes: HPHPA11_RS06325

95. Phosphatidylglycerol synthase (n-C14:1), EC 2.7.8.5
   CDP-1,2-ditetradec-7-enoylglycerol + Glycerol 3-phosphate -> CMP + proton + Phosphatidylglycerophosphate (ditetradec-7-enoyl, n-C14:1)  (cytoplasm)
   Genes: HPHPA11_RS05530 or WP_000866193.1

96. phosphatidylglycerol phosphate phosphatase (n-C14:1), EC 3.1.3.27
   Water + Phosphatidylglycerophosphate (ditetradec-7-enoyl, n-C14:1) -> Phosphatidylglycerol (ditetradec-7-enoyl, n-C14:1) + hydrogenphosphate  (cytoplasm)
   Genes: WP_003015452.1 or HPHPA11_RS06985

97. Phosphatidylserine syntase (n-C14:1), EC 2.7.8.8
   CDP-1,2-ditetradec-7-enoylglycerol + L-serine -> CMP + proton + phosphatidylserine (ditetradec-7-enoyl, n-C14:1)  (cytoplasm)
   Genes: HPHPA11_RS05805 or WP_001122183.1

98. Phosphatidylserine decarboxylase (n-C14:1), EC 4.1.1.65
   proton + phosphatidylserine (ditetradec-7-enoyl, n-C14:1) -> Carbon dioxide + phosphatidylethanolamine (ditetradec-7-enoyl, n-C14:1)  (cytoplasm)
   Genes: WP_003017253.1

99. diacylglycerol kinase (n-C16:0), EC 2.7.1.107
   1,2-Diacyl-sn-glycerol (dihexadecanoyl, n-C16:0) + ATP -> ADP + proton + 1,2-dihexadecanoyl-sn-glycerol 3-phosphate  (cytoplasm)
   Genes: HPHPA11_RS07460 or WP_003015723.1

100. diacylglycerol kinase (n-C16:1), EC 2.7.1.107
   1,2-Diacyl-sn-glycerol (dihexadec-9-enoyl, n-C16:1) + ATP -> ADP + proton + 1,2-dihexadec-9-enoyl-sn-glycerol 3-phosphate  (cytoplasm)
   Genes: WP_003015723.1 or HPHPA11_RS07460

101. CDP-diacylglycerol synthetase (n-C16:1), EC 2.7.7.41
   CTP + proton + 1,2-dihexadec-9-enoyl-sn-glycerol 3-phosphate -> CDP-1,2-dihexadec-9-enoylglycerol + Diphosphate  (cytoplasm)
   Genes: HPHPA11_RS04775

102. CDP-Diacylglycerol pyrophostatase (n-C16:1), EC 3.6.1.26
   CDP-1,2-dihexadec-9-enoylglycerol + Water -> CMP + 2 proton + 1,2-dihexadec-9-enoyl-sn-glycerol 3-phosphate  (cytoplasm)
   Genes: HPHPA11_RS06325

103. Phosphatidylglycerol synthase (n-C16:1), EC 2.7.8.5
   CDP-1,2-dihexadec-9-enoylglycerol + Glycerol 3-phosphate -> CMP + proton + Phosphatidylglycerophosphate (dihexadec-9-enoyl, n-C16:1)  (cytoplasm)
   Genes: WP_000866193.1 or HPHPA11_RS05530

104. phosphatidylglycerol phosphate phosphatase (n-C16:1), EC 3.1.3.27
   Water + Phosphatidylglycerophosphate (dihexadec-9-enoyl, n-C16:1) -> Phosphatidylglycerol (dihexadec-9-enoyl, n-C16:1) + hydrogenphosphate  (cytoplasm)
   Genes: HPHPA11_RS06985 or WP_003015452.1

105. Phosphatidylserine syntase (n-C16:1), EC 2.7.8.8
   CDP-1,2-dihexadec-9-enoylglycerol + L-serine -> CMP + proton + phosphatidylserine (dihexadec-9-enoyl, n-C16:1)  (cytoplasm)
   Genes: WP_001122183.1 or HPHPA11_RS05805

106. Phosphatidylserine decarboxylase (n-C16:1), EC 4.1.1.65
   proton + phosphatidylserine (dihexadec-9-enoyl, n-C16:1) -> Carbon dioxide + phosphatidylethanolamine (dihexadec-9enoyl, n-C16:1)  (cytoplasm)
   Genes: WP_003017253.1

107. diacylglycerol kinase (n-C18:0), EC 2.7.1.107
   1,2-Diacyl-sn-glycerol (dioctadecanoyl, n-C18:0) + ATP -> ADP + proton + 1,2-dioctadecanoyl-sn-glycerol 3-phosphate  (cytoplasm)
   Genes: HPHPA11_RS07460 or WP_003015723.1

108. diacylglycerol kinase (n-C18:1), EC 2.7.1.107
   1,2-Diacyl-sn-glycerol (dioctadec-11-enoyl, n-C18:1) + ATP -> ADP + proton + 1,2-dioctadec-11-enoyl-sn-glycerol 3-phosphate  (cytoplasm)
   Genes: HPHPA11_RS07460 or WP_003015723.1

109. CDP-diacylglycerol synthetase (n-C18:1), EC 2.7.7.41
   CTP + proton + 1,2-dioctadec-11-enoyl-sn-glycerol 3-phosphate -> CDP-1,2-dioctadec-11-enoylglycerol + Diphosphate  (cytoplasm)
   Genes: HPHPA11_RS04775

110. CDP-Diacylglycerol pyrophostatase (n-C18:1), EC 3.6.1.26
   CDP-1,2-dioctadec-11-enoylglycerol + Water -> CMP + 2 proton + 1,2-dioctadec-11-enoyl-sn-glycerol 3-phosphate  (cytoplasm)
   Genes: HPHPA11_RS06325

111. Phosphatidylglycerol synthase (n-C18:1), EC 2.7.8.5
   CDP-1,2-dioctadec-11-enoylglycerol + Glycerol 3-phosphate -> CMP + proton + Phosphatidylglycerophosphate (dioctadec-11-enoyl, n-C18:1)  (cytoplasm)
   Genes: HPHPA11_RS05530 or WP_000866193.1

112. phosphatidylglycerol phosphate phosphatase (n-C18:1), EC 3.1.3.27
   Water + Phosphatidylglycerophosphate (dioctadec-11-enoyl, n-C18:1) -> Phosphatidylglycerol (dioctadec-11-enoyl, n-C18:1) + hydrogenphosphate  (cytoplasm)
   Genes: WP_003015452.1 or HPHPA11_RS06985

113. Phosphatidylserine syntase (n-C18:1), EC 2.7.8.8
   CDP-1,2-dioctadec-11-enoylglycerol + L-serine -> CMP + proton + phosphatidylserine (dioctadec-11-enoyl, n-C18:1)  (cytoplasm)
   Genes: WP_001122183.1 or HPHPA11_RS05805

114. Phosphatidylserine decarboxylase (n-C18:1), EC 4.1.1.65
   proton + phosphatidylserine (dioctadec-11-enoyl, n-C18:1) -> Carbon dioxide + phosphatidylethanolamine (dioctadec-11-enoyl, n-C18:1)  (cytoplasm)
   Genes: WP_003017253.1

115. Ethanolamine-Phosphate Cytidylyltransferase, EC 2.7.7.14
   (2-Aminoethyl)phosphonate + CTP + proton -> CMP-2-aminoethylphosphonate + Diphosphate  (cytoplasm)
   Genes: HPHPA11_RS10275

116. glycerol-3-phosphate acyltransferase (C12:0), EC 2.3.1.15
   Dodecanoyl-ACP (n-C12:0ACP) + Glycerol 3-phosphate -> 1-acyl-sn-glycerol 3-phosphate(2-) + acyl carrier protein  (cytoplasm)
   Genes: WP_003013056.1 or (HPHPA11_RS04705 and HPHPA11_RS03155)

117. 1-tetradecanoyl-sn-glycerol 3-phosphate O-acyltransferase (n-C12:0), EC 2.3.1.51
   1-acyl-sn-glycerol 3-phosphate(2-) + Dodecanoyl-ACP (n-C12:0ACP) -> acyl carrier protein + 1,2-didodecanoyl-sn-glycerol 3-phosphate  (cytoplasm)
   Genes: HPHPA11_RS10330

118. glycerol-3-phosphate acyltransferase (C14:0), EC 2.3.1.15
   Glycerol 3-phosphate + Myristoyl-ACP (n-C14:0ACP) -> 1-tetradecanoyl-sn-glycerol 3-phosphate + acyl carrier protein  (cytoplasm)
   Genes: WP_003013056.1 or (HPHPA11_RS04705 and HPHPA11_RS03155)

119. 1-tetradecanoyl-sn-glycerol 3-phosphate O-acyltransferase (n-C14:0), EC 2.3.1.51
   1-tetradecanoyl-sn-glycerol 3-phosphate + Myristoyl-ACP (n-C14:0ACP) -> acyl carrier protein + 1,2-ditetradecanoyl-sn-glycerol 3-phosphate  (cytoplasm)
   Genes: HPHPA11_RS10330

120. glycerol-3-phosphate acyltransferase (C14:1), EC 2.3.1.15
   Glycerol 3-phosphate + cis-tetradec-7-enoyl-[acyl-carrier protein] (n-C14:1) -> 1-tetradec-7-enoyl-sn-glycerol 3-phosphate + acyl carrier protein  (cytoplasm)
   Genes: WP_003013056.1 or (HPHPA11_RS03155 and HPHPA11_RS04705)

121. 1-tetradec-7-enoyl-sn-glycerol 3-phosphate O-acyltransferase (n-C14:1), EC 2.3.1.51
   1-tetradec-7-enoyl-sn-glycerol 3-phosphate + cis-tetradec-7-enoyl-[acyl-carrier protein] (n-C14:1) -> acyl carrier protein + 1,2-ditetradec-7-enoyl-sn-glycerol 3-phosphate  (cytoplasm)
   Genes: HPHPA11_RS10330

122. glycerol-3-phosphate acyltransferase (C16:0), EC 2.3.1.15
   Glycerol 3-phosphate + Palmitoyl-ACP (n-C16:0ACP) -> 1-hexadecanoyl-sn-glycerol 3-phosphate + acyl carrier protein  (cytoplasm)
   Genes: WP_003013056.1 or (HPHPA11_RS03155 and HPHPA11_RS04705)

123. 1-hexadecanoyl-sn-glycerol 3-phosphate O-acyltransferase (n-C16:0), EC 2.3.1.51
   1-hexadecanoyl-sn-glycerol 3-phosphate + Palmitoyl-ACP (n-C16:0ACP) -> acyl carrier protein + 1,2-dihexadecanoyl-sn-glycerol 3-phosphate  (cytoplasm)
   Genes: HPHPA11_RS10330

124. glycerol-3-phosphate acyltransferase (C16:1), EC 2.3.1.15
   Glycerol 3-phosphate + cis-hexadec-9-enoyl-[acyl-carrier protein] (n-C16:1) -> 1-hexadec-9-enoyl-sn-glycerol 3-phosphate + acyl carrier protein  (cytoplasm)
   Genes: WP_003013056.1 or (HPHPA11_RS03155 and HPHPA11_RS04705)

125. 1-hexadec-7-enoyl-sn-glycerol 3-phosphate O-acyltransferase (n-C16:1), EC 2.3.1.51
   1-hexadec-9-enoyl-sn-glycerol 3-phosphate + cis-hexadec-9-enoyl-[acyl-carrier protein] (n-C16:1) -> acyl carrier protein + 1,2-dihexadec-9-enoyl-sn-glycerol 3-phosphate  (cytoplasm)
   Genes: HPHPA11_RS10330

126. glycerol-3-phosphate acyltransferase (C18:0), EC 2.3.1.15
   Glycerol 3-phosphate + Octadecanoyl-ACP (n-C18:0ACP) -> 1-octadecanoyl-sn-glycerol 3-phosphate + acyl carrier protein  (cytoplasm)
   Genes: WP_003013056.1 or (HPHPA11_RS04705 and HPHPA11_RS03155)

127. 1-octadecanoyl-sn-glycerol 3-phosphate O-acyltransferase (n-C18:0), EC 2.3.1.51
   1-octadecanoyl-sn-glycerol 3-phosphate + Octadecanoyl-ACP (n-C18:0ACP) -> acyl carrier protein + 1,2-dioctadecanoyl-sn-glycerol 3-phosphate  (cytoplasm)
   Genes: HPHPA11_RS10330

128. glycerol-3-phosphate acyltransferase (C18:1), EC 2.3.1.15
   Glycerol 3-phosphate + cis-octadec-11-enoyl-[acyl-carrier protein] (n-C18:1) -> 1-octadec-11-enoyl-sn-glycerol 3-phosphate + acyl carrier protein  (cytoplasm)
   Genes: WP_003013056.1 or (HPHPA11_RS03155 and HPHPA11_RS04705)

129. 1-octadec-7-enoyl-sn-glycerol 3-phosphate O-acyltransferase (n-C18:1), EC 2.3.1.51
   1-octadec-11-enoyl-sn-glycerol 3-phosphate + cis-octadec-11-enoyl-[acyl-carrier protein] (n-C18:1) -> acyl carrier protein + 1,2-dioctadec-11-enoyl-sn-glycerol 3-phosphate  (cytoplasm)
   Genes: HPHPA11_RS10330

130. Glycerol-3-Phosphate Dehydrogenase (NAD), EC 1.1.1.94
   Glycerol 3-phosphate + Nicotinamide adenine dinucleotide <-> Dihydroxyacetone phosphate + proton + Nicotinamide adenine dinucleotide - reduced  (cytoplasm)
   Genes: HPHPA11_RS08550 or HPHPA11_RS08550

131. glycerol-3-phosphate dehydrogenase (NADP), EC 1.1.1.94
   Glycerol 3-phosphate + Nicotinamide adenine dinucleotide phosphate -> Dihydroxyacetone phosphate + proton + Nicotinamide adenine dinucleotide phosphate - reduced  (cytoplasm)
   Genes: HPHPA11_RS08550 or HPHPA11_RS08550

132. Phosphatidylcholine:Sterol O-Acyltransferase, EC 2.3.1.43
   cholesterol + Phosphatidylcholine -> lysophosphatidylcholine + cholesterol ester  (cytoplasm)
   Genes: HPHPA11_RS07945

133. Lysolecithin 2,3-acylmutase
   2-Acyl-Sn-Glycero-3-Phosphocholine <-> lysophosphatidylcholine  (cytoplasm)
   Genes: HPHPA11_RS09975 or HPHPA11_RS04080 or WP_003013758.1

134. anteisoheptadecanoyl-Diacylglycerol kinase, EC 2.7.1.107
   1,2-Dianteisoheptadecanoyl-sn-glycerol + ATP -> ADP + proton + 1,2-dianteisoheptadecanoyl-sn-glycerol 3-phosphate (14-methyl-hexadecanoyl, anteiso-C17)  (cytoplasm)
   Genes: WP_003015723.1 or HPHPA11_RS07460

135. anteisopentadecanoyl-Diacylglycerol kinase, EC 2.7.1.107
   1,2-Dianteisopentadecanoyl-sn-glycerol + ATP -> ADP + proton + 1,2-dianteisopentadecanoyl-sn-glycerol 3-phosphate (12-methyl-tetradecanoyl, anteiso-C15)  (cytoplasm)
   Genes: WP_003015723.1 or HPHPA11_RS07460

136. isoheptadecanoyl-Diacylglycerol kinase, EC 2.7.1.107
   1,2-Diisoheptadecanoyl-sn-glycerol + ATP -> ADP + proton + 1,2-diisoheptadecanoyl-sn-glycerol 3-phosphate (15-methyl-hexadecanoyl, iso-C17)  (cytoplasm)
   Genes: WP_003015723.1 or HPHPA11_RS07460

137. isohexadecanoyl-Diacylglycerol kinase, EC 2.7.1.107
   1,2-Diisohexadecanoyl-sn-glycerol + ATP -> ADP + proton + 1,2-diisohexadecanoyl-sn-glycerol 3-phosphate (14-methyl-pentadecanoyl, iso-C16)  (cytoplasm)
   Genes: WP_003015723.1 or HPHPA11_RS07460

138. isopentadecanoyl-Diacylglycerol kinase, EC 2.7.1.107
   1,2-Diisopentadecanoyl-sn-glycerol + ATP -> ADP + proton + 1,2-diisopentadecanoyl-sn-glycerol 3-phosphate (13-methyl-tetradecanoyl, iso-C15)  (cytoplasm)
   Genes: HPHPA11_RS07460 or WP_003015723.1

139. isotetradecanoyl-Diacylglycerol kinase, EC 2.7.1.107
   1,2-Diisotetradecanoyl-sn-glycerol + ATP -> ADP + proton + 1,2-diisotetradecanoyl-sn-glycerol 3-phosphate (12-methyl-tridecanoyl, iso-C14)  (cytoplasm)
   Genes: WP_003015723.1 or HPHPA11_RS07460

140. CTP:N-methylethanolamine-phosphate cytidylyltransferase
   N-methylethanolaminium phosphate(1-) + CTP + proton <-> CDP-N-methylethanolamine + Diphosphate  (cytoplasm)
   Genes: HPHPA11_RS05545

141. Phosphoethanolamine Cytidyltransferase, EC 2.7.7.14
   CTP + O-phosphonatoethanaminium(1-) + proton -> CDP-ethanolamine(1-) + Diphosphate  (cytoplasm)
   Genes: HPHPA11_RS10275

142. Alkyl Acylglycerol Phosphoethanolamine Transferase
   1-alkyl 2-acylglycerol + CDP-ethanolamine(1-) + proton -> 1-alkyl 2-acylglycerol 3-phosphoethanolamine + CMP + Water  (cytoplasm)
   Genes: WP_003015552.1 or HPHPA11_RS07135

Genes: HPHPA11_RS04155, WP_001937442.1, HPHPA11_RS10330, WP_003015552.1, HPHPA11_RS07135, WP_003014168.1, HPHPA11_RS06325, HPHPA11_RS02830, HPHPA11_RS09085, HPHPA11_RS07460, WP_003015723.1, HPHPA11_RS04775, HPHPA11_RS10275, WP_003013056.1, HPHPA11_RS04705, HPHPA11_RS03155, HPHPA11_RS08550, HPHPA11_RS07945, HPHPA11_RS09975, HPHPA11_RS04080, WP_003013758.1, HPHPA11_RS05545, WP_003015452.1, HPHPA11_RS06985, WP_000866193.1, HPHPA11_RS05530, WP_003017253.1, WP_001122183.1, HPHPA11_RS05805